Pathway: Microbial metabolism in diverse environments - Methylocella tundrae (part 2 of 2)
KEGG pathway mtun01120
Organism: Methylocella tundrae (Prokaryotes > Bacteria > Alphaproteobacteria > Methylocella)
Projected from a reference pathway through KEGG orthologs, so not all of it need apply to this organism.

Further reactions
  Pyruvate <=> Acetyl-CoA. Pyruvate + CoA + NAD+ <=> Acetyl-CoA + CO2 + NADH + H+ (R00209, EC 1.2.1.104). Catalysed by pyruvate dehydrogenase E1 component subunit alpha: pdhA (MTUNDRAET4_1109), pdhA (MTUNDRAET4_4241); pyruvate dehydrogenase E1 component subunit beta: pdhB (MTUNDRAET4_1110); pyruvate dehydrogenase E1 component: MTUNDRAET4_0133.1; dihydrolipoyl dehydrogenase: lpdA (MTUNDRAET4_1112), lpd (MTUNDRAET4_2957); pyruvate dehydrogenase E2 component (dihydrolipoyllysine-residue acetyltransferase): pdhC (MTUNDRAET4_1111), acoC (MTUNDRAET4_1884), MTUNDRAET4_4243.
  (S)-3-Hydroxybutanoyl-CoA <=> Acetoacetyl-CoA. (S)-3-Hydroxybutanoyl-CoA + NADP+ <=> Acetoacetyl-CoA + NADPH + H+ (R01976, EC 1.1.1.157). Catalysed by 3-hydroxybutyryl-CoA dehydrogenase: hbdA.
  L-Glutamate <=> L-Glutamine. 2 L-Glutamate + NADP+ <=> L-Glutamine + 2-Oxoglutarate + NADPH + H+ (R00114, EC 1.4.1.13). Catalysed by glutamate synthase (NADPH) large chain: gltB; glutamate synthase (NADPH) small chain: gltD.
  2-Oxoglutarate <=> Succinyl-CoA. 2-Oxoglutarate + CoA + NAD+ <=> Succinyl-CoA + CO2 + NADH + H+ (R08549, EC 1.2.1.105). Catalysed by 2-oxoglutarate dehydrogenase E1 component: sucA (MTUNDRAET4_2955); dihydrolipoyl dehydrogenase: lpdA, lpd; 2-oxoglutarate dehydrogenase E2 component (dihydrolipoamide succinyltransferase): sucB (MTUNDRAET4_2956).
  L-Glutamate <=> L-Glutamyl-tRNA(Glu). tRNA(Glu) + L-Glutamate + ATP <=> L-Glutamyl-tRNA(Glu) + Diphosphate + AMP (R05578, EC 6.1.1.17). Catalysed by glutamyl-tRNA synthetase: gltX (MTUNDRAET4_0181), gltX (MTUNDRAET4_3455).
  5-Aminolevulinate <=> Porphobilinogen. 2 5-Aminolevulinate <=> Porphobilinogen + 2 H2O (R00036, EC 4.2.1.24). Catalysed by porphobilinogen synthase: hemB (MTUNDRAET4_0856).
  Porphobilinogen <=> Hydroxymethylbilane. 4 Porphobilinogen + H2O <=> Hydroxymethylbilane + 4 Ammonia (R00084, EC 2.5.1.61). Catalysed by hydroxymethylbilane synthase: hemC (MTUNDRAET4_0006).
  Hydroxymethylbilane <=> Uroporphyrinogen III. Hydroxymethylbilane <=> Uroporphyrinogen III + H2O (R03165, EC 4.2.1.75). Catalysed by uroporphyrinogen-III synthase: HEM4 (MTUNDRAET4_0007).
  Uroporphyrinogen III <=> Precorrin 2. 2 S-Adenosyl-L-methionine + Uroporphyrinogen III <=> 2 S-Adenosyl-L-homocysteine + Precorrin 2 (R03194, EC 2.1.1.107). Catalysed by uroporphyrin-III C-methyltransferase / precorrin-2 dehydrogenase / sirohydrochlorin ferrochelatase: cysG (MTUNDRAET4_0339.1), cysG (MTUNDRAET4_3338).
  Precorrin 2 <=> Sirohydrochlorin. Precorrin 2 + NAD+ <=> Sirohydrochlorin + NADH + H+ (R03947, EC 1.3.1.76). Catalysed by uroporphyrin-III C-methyltransferase / precorrin-2 dehydrogenase / sirohydrochlorin ferrochelatase: cysG.
  Isocitrate <=> Glyoxylate. Isocitrate <=> Succinate + Glyoxylate (R00479, EC 4.1.3.1). Catalysed by isocitrate/methylisocitrate lyase: aceA (MTUNDRAET4_2959).
  3-Phospho-D-glycerate <=> 3-Phosphonooxypyruvate. 3-Phospho-D-glycerate + NAD+ <=> 3-Phosphonooxypyruvate + NADH + H+ (R01513, EC 1.1.1.95). Catalysed by D-3-phosphoglycerate dehydrogenase / 2-oxoglutarate reductase: serA (MTUNDRAET4_1684).
  D-Ribose 5-phosphate <=> 5-Phospho-alpha-D-ribose 1-diphosphate. ATP + D-Ribose 5-phosphate <=> AMP + 5-Phospho-alpha-D-ribose 1-diphosphate (R01049, EC 2.7.6.1). Catalysed by ribose-phosphate pyrophosphokinase: MTUNDRAET4_0215.1, prsA (MTUNDRAET4_0231).
  D-Lysine <=> 6-Amino-2-oxohexanoate. D-Lysine + 2-Oxo acid <=> 6-Amino-2-oxohexanoate + D-Amino acid (R02851, EC 2.6.1.21). Catalysed by D-alanine transaminase: dat (MTUNDRAET4_1124).
  L-Serine <=> O-Acetyl-L-serine. L-Serine + Acetyl-CoA <=> O-Acetyl-L-serine + CoA (R00586, EC 2.3.1.30). Catalysed by serine O-acetyltransferase: cysE (MTUNDRAET4_2337), srpH (MTUNDRAET4_2759).
  Hydrogen sulfide + O-Acetyl-L-serine <=> Acetate + L-Cysteine. O-Acetyl-L-serine + Hydrogen sulfide <=> L-Cysteine + Acetate (R00897, EC 2.5.1.47). Catalysed by cysteine synthase: cysK (MTUNDRAET4_0238).
  L-Serine <=> 5,10-Methylenetetrahydromethanopterin. L-Serine + 5,6,7,8-Tetrahydromethanopterin <=> 5,10-Methylenetetrahydromethanopterin + Glycine + H2O (R09099, EC 2.1.2.1). Catalysed by glycine hydroxymethyltransferase: glyA.
  5,10-Methylenetetrahydromethanopterin <=> 5,10-Methenyltetrahydromethanopterin. 5,10-Methylenetetrahydromethanopterin + NADP+ <=> 5,10-Methenyltetrahydromethanopterin + NADPH (R08059, EC 1.5.1.-). Catalysed by methylene-tetrahydromethanopterin dehydrogenase: mtdB (MTUNDRAET4_2721).
  2-Phospho-D-glycerate <=> 3-Phospho-D-glycerate (R01518, EC 5.4.2.11). Catalysed by 2,3-bisphosphoglycerate-dependent phosphoglycerate mutase: gpmA (MTUNDRAET4_0347); 2,3-bisphosphoglycerate-dependent phosphoglycerate mutase: MTUNDRAET4_2774.
  alpha-D-Glucose 6-phosphate <=> beta-D-Fructose 6-phosphate (R02740, EC 5.3.1.9). Catalysed by glucose-6-phosphate isomerase: pgi.
  4-Maleylacetoacetate <=> 4-Fumarylacetoacetate (R03181, EC 5.2.1.2). Catalysed by maleylacetoacetate isomerase: maiA (MTUNDRAET4_4141).
  3-Fumarylpyruvate <=> Fumarate + Pyruvate. 3-Fumarylpyruvate + H2O <=> Fumarate + Pyruvate (R01085, EC 3.7.1.20). Catalysed by fumarylpyruvate hydrolase: MTUNDRAET4_0725.
  3,4-Dihydroxybenzoate <=> 3-Carboxy-cis,cis-muconate. 3,4-Dihydroxybenzoate + Oxygen <=> 3-Carboxy-cis,cis-muconate (R01631, EC 1.13.11.3). Catalysed by protocatechuate 3,4-dioxygenase, alpha subunit: pcaG (MTUNDRAET4_0255.1); protocatechuate 3,4-dioxygenase, beta subunit: pcaH (MTUNDRAET4_0256.1).
  Formate <=> CO2. Formate + NAD+ <=> H+ + CO2 + NADH (R00519, EC 1.17.1.9). Catalysed by formate dehydrogenase: MTUNDRAET4_0268; formate dehydrogenase major subunit: fdnG (MTUNDRAET4_1905), MTUNDRAET4_1906, MTUNDRAET4_2295, MTUNDRAET4_2296; formate dehydrogenase iron-sulfur subunit: MTUNDRAET4_2297; formate dehydrogenase subunit delta: MTUNDRAET4_2293.
  2,3-Dihydroxytoluene <=> 2-Hydroxy-6-keto-2,4-heptadienoate. 2,3-Dihydroxytoluene + Oxygen <=> 2-Hydroxy-6-keto-2,4-heptadienoate (R04089, EC 1.13.11.2). Catalysed by catechol 2,3-dioxygenase: MTUNDRAET4_3888, xylE.
  Formylmethanofuran <=> Formate. Formylmethanofuran + H2O <=> Formate + Methanofuran (R08060, EC 1.2.7.12). Catalysed by formylmethanofuran dehydrogenase subunit A: fhcA; formylmethanofuran dehydrogenase subunit B: MTUNDRAET4_2737; formylmethanofuran dehydrogenase subunit C: fhcC.
  Formaldehyde <=> 5,10-Methylenetetrahydromethanopterin. 5,6,7,8-Tetrahydromethanopterin + Formaldehyde <=> 5,10-Methylenetetrahydromethanopterin + H2O (R08058, EC 4.2.1.147). Catalysed by 5,6,7,8-tetrahydromethanopterin hydro-lyase: fae (MTUNDRAET4_1948), fae (MTUNDRAET4_2726), MTUNDRAET4_3737, MTUNDRAET4_4163.
  Methylamine <=> N-Methyl-L-glutamate. Methylamine + L-Glutamate <=> Ammonia + N-Methyl-L-glutamate (R01586, EC 2.1.1.21). Catalysed by methylamine---glutamate N-methyltransferase subunit A: glxB (MTUNDRAET4_3079); methylamine---glutamate N-methyltransferase subunit B: glxC (MTUNDRAET4_3080); methylamine---glutamate N-methyltransferase subunit C: MTUNDRAET4_2825.
  N-Methyl-L-glutamate <=> Formaldehyde. N-Methyl-L-glutamate + Acceptor + H2O <=> L-Glutamate + Formaldehyde + Reduced acceptor (R00609, EC 1.5.99.5). Catalysed by methylglutamate dehydrogenase subunit A: MTUNDRAET4_2820, MTUNDRAET4_3087; methylglutamate dehydrogenase subunit B: soxD (MTUNDRAET4_2819), soxD (MTUNDRAET4_3088); methylglutamate dehydrogenase subunit C: MTUNDRAET4_2818, MTUNDRAET4_3089, MTUNDRAET4_3090; methylglutamate dehydrogenase subunit D: MTUNDRAET4_2816, MTUNDRAET4_3091.
  Toluene <=> o-Cresol. Toluene + Oxygen + NADH + H+ <=> o-Cresol + NAD+ + H2O (R03560, EC 1.14.13.243). Catalysed by phenol/toluene 2-monooxygenase (NADH) P3/A3: MTUNDRAET4_3883; phenol/toluene 2-monooxygenase (NADH) P1/A1: dmpL; phenol/toluene 2-monooxygenase (NADH) P2/A2: dmpM; phenol/toluene 2-monooxygenase (NADH) P4/A4: MTUNDRAET4_3885; phenol/toluene 2-monooxygenase (NADH) P5/A5: dmpP.
  o-Cresol <=> 2,3-Dihydroxytoluene. o-Cresol + Oxygen + NADH + H+ <=> 2,3-Dihydroxytoluene + NAD+ + H2O (R03608, EC 1.14.13.243). Catalysed by phenol/toluene 2-monooxygenase (NADH) P3/A3: MTUNDRAET4_3883; phenol/toluene 2-monooxygenase (NADH) P1/A1: dmpL; phenol/toluene 2-monooxygenase (NADH) P2/A2: dmpM; phenol/toluene 2-monooxygenase (NADH) P4/A4: MTUNDRAET4_3885; phenol/toluene 2-monooxygenase (NADH) P5/A5: dmpP.
  L-Aspartate 4-semialdehyde <=> (2S,4S)-4-Hydroxy-2,3,4,5-tetrahydrodipicolinate. L-Aspartate 4-semialdehyde + Pyruvate <=> (2S,4S)-4-Hydroxy-2,3,4,5-tetrahydrodipicolinate + H2O (R10147, EC 4.3.3.7). Catalysed by 4-hydroxy-tetrahydrodipicolinate synthase: dapA (MTUNDRAET4_4093).
  3-Hydroxypimeloyl-CoA <=> 3-Oxopimeloyl-CoA. 3-Hydroxypimeloyl-CoA + NAD+ <=> 3-Oxopimeloyl-CoA + NADH + H+ (R05305, EC 1.1.1.35). Catalysed by 3-hydroxyacyl-CoA dehydrogenase / enoyl-CoA hydratase / 3-hydroxybutyryl-CoA epimerase / enoyl-CoA isomerase: fadB.
  3-Oxopimeloyl-CoA <=> Glutaryl-CoA. 3-Oxopimeloyl-CoA + CoA <=> Glutaryl-CoA + Acetyl-CoA (R05586, EC 2.3.1.16). Catalysed by acetyl-CoA acyltransferase: MTUNDRAET4_0187.1.
  Xanthine <=> Urate. Xanthine + NAD+ + H2O <=> Urate + NADH + H+ (R02103, EC 1.17.1.4). Catalysed by xanthine dehydrogenase YagR molybdenum-binding subunit: MTUNDRAET4_1544; xanthine dehydrogenase YagS FAD-binding subunit: yagS (MTUNDRAET4_1543); xanthine dehydrogenase YagT iron-sulfur-binding subunit: MTUNDRAET4_1542.
  Urea <=> HCO3- + Ammonia. Urea + 2 H2O <=> HCO3- + 2 Ammonia (R13420, EC 3.5.1.5). Catalysed by urease subunit alpha: ureC (MTUNDRAET4_1848), ureC (MTUNDRAET4_2851); urease subunit beta: ureB (MTUNDRAET4_2850); urease subunit gamma: ureA (MTUNDRAET4_2849); urease subunit gamma/beta: ureAB (MTUNDRAET4_1849).
  Ammonia <=> L-Glutamine. ATP + L-Glutamate + Ammonia <=> ADP + Orthophosphate + L-Glutamine (R00253, EC 6.3.1.2). Catalysed by glutamine synthetase: glnA (MTUNDRAET4_0863), glnT (MTUNDRAET4_2822), MTUNDRAET4_3084.
  Acrylic acid <=> Propenoyl-CoA. Acetyl-CoA + Acrylic acid <=> Acetate + Propenoyl-CoA (R05509, EC 2.8.3.12). Catalysed by glutaconate CoA-transferase, subunit A: MTUNDRAET4_0254.1; glutaconate CoA-transferase, subunit B: MTUNDRAET4_0253.1.
  Acrylic acid <=> Acrylamide. Acrylic acid + Ammonia <=> Acrylamide + H2O (R05551, EC 3.5.1.4). Catalysed by amidase: amiE (MTUNDRAET4_1852), MTUNDRAET4_2178.
  3'-Phosphoadenylyl sulfate <=> Adenylyl sulfate. 3'-Phosphoadenylyl sulfate + H2O <=> Adenylyl sulfate + Orthophosphate (R00508, EC 3.1.3.7). Catalysed by 3'(2'), 5'-bisphosphate nucleotidase: MTUNDRAET4_3513.
  O-Succinyl-L-homoserine + Hydrogen sulfide <=> L-Homocysteine + Succinate (R01288, EC 2.5.1.48, 2.5.1.-). Catalysed by cystathionine gamma-synthase: metB (MTUNDRAET4_0468); O-succinylhomoserine sulfhydrylase: metZ (MTUNDRAET4_0814).
  Hydrogen sulfide <=> Polysulfide. n Hydrogen sulfide + n Quinone <=> Polysulfide + n Hydroquinone (R10152, EC 1.8.5.4). Catalysed by sulfide:quinone oxidoreductase: MTUNDRAET4_0362.1.
  Nitrogen <=> Ammonia. 16 ATP + Nitrogen + 8 Reduced ferredoxin + 8 H+ + 16 H2O <=> 16 Orthophosphate + 16 ADP + 8 Oxidized ferredoxin + 2 Ammonia + Hydrogen (R05185, EC 1.18.6.1). Catalysed by nitrogenase molybdenum-iron protein alpha chain: nifD; nitrogenase iron protein NifH: nifH; nitrogenase molybdenum-iron protein beta chain: nifK.
  Thiosulfate <=> Sulfite. Thiosulfate + Cyanide ion <=> Sulfite + Thiocyanate (R01931, EC 2.8.1.1). Catalysed by thiosulfate/3-mercaptopyruvate sulfurtransferase: sseA (MTUNDRAET4_0866).
  D-Glucose 1-phosphate <=> UDP-glucose. UTP + D-Glucose 1-phosphate <=> Diphosphate + UDP-glucose (R00289, EC 2.7.7.9). Catalysed by UTP--glucose-1-phosphate uridylyltransferase: exoN (MTUNDRAET4_2252).
  UDP-glucose <=> UDP-glucuronate. UDP-glucose + H2O + 2 NAD+ <=> UDP-glucuronate + 2 NADH + 2 H+ (R00286, EC 1.1.1.22). Catalysed by UDPglucose 6-dehydrogenase: rkpK (MTUNDRAET4_2640).
  O-Phospho-L-serine <=> L-Serine. O-Phospho-L-serine + H2O <=> L-Serine + Orthophosphate (R00582, EC 3.1.3.3). Catalysed by phosphoserine phosphatase: serB (MTUNDRAET4_1683).
  Ethanol <=> Acetaldehyde. Ethanol + NAD+ <=> Acetaldehyde + NADH + H+ (R00754, EC 1.1.1.1). Catalysed by alcohol dehydrogenase, propanol-preferring: adhA (MTUNDRAET4_2776).
  D-Fructose 1-phosphate <=> Glycerone phosphate. D-Fructose 1-phosphate <=> Glycerone phosphate + D-Glyceraldehyde (R02568, EC 4.1.2.13). Catalysed by fructose-bisphosphate aldolase, class II: cfxB; fructose-bisphosphate aldolase, class I: MTUNDRAET4_4259.
  D-Glucose 1-phosphate <=> alpha-D-Glucose. D-Glucose 1-phosphate + H2O <=> alpha-D-Glucose + Orthophosphate (R00947, EC 3.1.3.10). Catalysed by glucose-1-phosphatase: MTUNDRAET4_3869.
  beta-D-Glucose <=> beta-D-Glucose 6-phosphate. ATP + beta-D-Glucose <=> ADP + beta-D-Glucose 6-phosphate (R01600, EC 2.7.1.2). Catalysed by glucokinase: MTUNDRAET4_0217.
  alpha-D-Glucose <=> alpha-D-Glucose 6-phosphate. ATP + alpha-D-Glucose <=> ADP + alpha-D-Glucose 6-phosphate (R01786, EC 2.7.1.2). Catalysed by glucokinase: MTUNDRAET4_0217.
  D-Glucose 1-phosphate <=> alpha-D-Glucose 6-phosphate (R00959, EC 5.4.2.2). Catalysed by phosphoglucomutase: pgm (MTUNDRAET4_1288); phosphomannomutase / phosphoglucomutase: MTUNDRAET4_2906.
  Butanal <=> Butanoyl-CoA. Butanal + CoA + NAD+ <=> Butanoyl-CoA + NADH + H+ (R01172, EC 1.2.1.10). Catalysed by acetaldehyde dehydrogenase: mhpF.
  4-Methoxybenzoate <=> 4-Hydroxybenzoate. 4-Methoxybenzoate + Reduced acceptor + Oxygen <=> 4-Hydroxybenzoate + Formaldehyde + Acceptor + H2O (R01306, EC 1.14.99.15). Catalysed by 4-methoxybenzoate monooxygenase (O-demethylating): cyp199a (MTUNDRAET4_0240.1).
  Benzoyl phosphate <=> Benzoate. Benzoyl phosphate + H2O <=> Benzoate + Orthophosphate (R01421, EC 3.6.1.7). Catalysed by acylphosphatase: MTUNDRAET4_0093.
  Pyridoxine <=> Pyridoxal. Pyridoxine + NADP+ <=> Pyridoxal + NADPH + H+ (R01708, EC 1.1.1.65). Catalysed by pyridoxine 4-dehydrogenase: pdxI (MTUNDRAET4_0271).
  Pyridoxamine <=> Pyridoxal. Pyridoxamine + H2O + Oxygen <=> Pyridoxal + Ammonia + Hydrogen peroxide (R01710, EC 1.4.3.5). Catalysed by pyridoxamine 5'-phosphate oxidase: pdxH (MTUNDRAET4_0734).
  Pyridoxine <=> Pyridoxal. Pyridoxine + Oxygen <=> Pyridoxal + Hydrogen peroxide (R01711, EC 1.4.3.5). Catalysed by pyridoxamine 5'-phosphate oxidase: pdxH.
  L-Homoserine <=> O-Phospho-L-homoserine. ATP + L-Homoserine <=> ADP + O-Phospho-L-homoserine (R01771, EC 2.7.1.39). Catalysed by homoserine kinase type II: thrB (MTUNDRAET4_0532).
  O-Phospho-L-homoserine <=> L-Threonine. O-Phospho-L-homoserine + H2O <=> L-Threonine + Orthophosphate (R01466, EC 4.2.3.1). Catalysed by threonine synthase: thrC (MTUNDRAET4_0541).
  L-Threonine <=> Glycine. L-Threonine <=> Glycine + Acetaldehyde (R00751, EC 4.1.2.48). Catalysed by threonine aldolase: ltaE (MTUNDRAET4_4230).
  L-Homoserine <=> L-Aspartate 4-semialdehyde. L-Homoserine + NAD+ <=> L-Aspartate 4-semialdehyde + NADH + H+ (R01773, EC 1.1.1.3). Catalysed by homoserine dehydrogenase: hom (MTUNDRAET4_1994).
  L-Homoserine <=> L-Aspartate 4-semialdehyde. L-Homoserine + NADP+ <=> L-Aspartate 4-semialdehyde + NADPH + H+ (R01775, EC 1.1.1.3). Catalysed by homoserine dehydrogenase: hom.
  L-Homoserine <=> O-Succinyl-L-homoserine. Succinyl-CoA + L-Homoserine <=> CoA + O-Succinyl-L-homoserine (R01777, EC 2.3.1.46). Catalysed by homoserine O-acetyltransferase/O-succinyltransferase: metXA (MTUNDRAET4_0809), MTUNDRAET4_1348.
  (4R,7R)-4-Isopropenyl-7-methyl-2-oxo-oxepanone <=> (3R)-6-Hydroxy-3-isopropenyl-heptanoate. (4R,7R)-4-Isopropenyl-7-methyl-2-oxo-oxepanone + H2O <=> (3R)-6-Hydroxy-3-isopropenyl-heptanoate (R06390, EC 3.1.1.83). Catalysed by epsilon-lactone hydrolase: bah (MTUNDRAET4_1429).
  epsilon-Caprolactone <=> 6-Hydroxyhexanoic acid. epsilon-Caprolactone + H2O <=> 6-Hydroxyhexanoic acid (R03751, EC 3.1.1.83). Catalysed by epsilon-lactone hydrolase: bah.
  N-Succinyl-LL-2,6-diaminoheptanedioate <=> LL-2,6-Diaminoheptanedioate. N-Succinyl-LL-2,6-diaminoheptanedioate + H2O <=> Succinate + LL-2,6-Diaminoheptanedioate (R02734, EC 3.5.1.18). Catalysed by succinyl-diaminopimelate desuccinylase: dapE (MTUNDRAET4_0811).
  LL-2,6-Diaminoheptanedioate <=> meso-2,6-Diaminoheptanedioate (R02735, EC 5.1.1.7). Catalysed by diaminopimelate epimerase: dapF (MTUNDRAET4_2868).
  meso-2,6-Diaminoheptanedioate <=> L-Lysine. meso-2,6-Diaminoheptanedioate <=> L-Lysine + CO2 (R00451, EC 4.1.1.20). Catalysed by diaminopimelate decarboxylase: lysA (MTUNDRAET4_0355).
  Vanillate <=> 3,4-Dihydroxybenzoate. Vanillate + Oxygen + NADH + H+ <=> 3,4-Dihydroxybenzoate + NAD+ + H2O + Formaldehyde (R05274, EC 1.14.13.82). Catalysed by vanillate monooxygenase ferredoxin subunit: vanB (MTUNDRAET4_0230.1).
  L-Fuculose 1-phosphate <=> (S)-Lactaldehyde + Glycerone phosphate. L-Fuculose 1-phosphate <=> Glycerone phosphate + (S)-Lactaldehyde (R02262, EC 4.1.2.17). Catalysed by L-fuculose-phosphate aldolase: fucA (MTUNDRAET4_0695).
  2-Carboxy-2,5-dihydro-5-oxofuran-2-acetate <=> 3-Carboxy-cis,cis-muconate (R03307, EC 5.5.1.2). Catalysed by 3-carboxy-cis,cis-muconate cycloisomerase: MTUNDRAET4_0251.1.
  2-Carboxy-2,5-dihydro-5-oxofuran-2-acetate <=> 2-Oxo-2,3-dihydrofuran-5-acetate. 2-Carboxy-2,5-dihydro-5-oxofuran-2-acetate <=> 2-Oxo-2,3-dihydrofuran-5-acetate + CO2 (R03470, EC 4.1.1.44). Catalysed by 4-carboxymuconolactone decarboxylase: pcaC (MTUNDRAET4_0257.1), MTUNDRAET4_3251, MTUNDRAET4_3524.
  3-Hydroxy-3-(4-methylpent-3-en-1-yl)glutaryl-CoA <=> 7-Methyl-3-oxo-6-octenoyl-CoA. 3-Hydroxy-3-(4-methylpent-3-en-1-yl)glutaryl-CoA <=> 7-Methyl-3-oxo-6-octenoyl-CoA + Acetate (R08090, EC 4.1.3.4). Catalysed by hydroxymethylglutaryl-CoA lyase: liuE (MTUNDRAET4_0312.1).
  7-Methyl-3-oxo-6-octenoyl-CoA <=> 5-Methylhex-4-enoyl-CoA + Acetyl-CoA. 7-Methyl-3-oxo-6-octenoyl-CoA + CoA <=> 5-Methylhex-4-enoyl-CoA + Acetyl-CoA (R08091, EC 2.3.1.16). Catalysed by acetyl-CoA acyltransferase: MTUNDRAET4_0187.1.
  (2E)-5-Methylhexa-2,4-dienoyl-CoA <=> 3-Hydroxy-5-methylhex-4-enoyl-CoA. (2E)-5-Methylhexa-2,4-dienoyl-CoA + H2O <=> 3-Hydroxy-5-methylhex-4-enoyl-CoA (R08093, EC 4.2.1.17). Catalysed by 3-hydroxyacyl-CoA dehydrogenase / enoyl-CoA hydratase / 3-hydroxybutyryl-CoA epimerase / enoyl-CoA isomerase: fadB.
  3-Hydroxy-5-methylhex-4-enoyl-CoA <=> 5-Methyl-3-oxo-4-hexenoyl-CoA. 3-Hydroxy-5-methylhex-4-enoyl-CoA + NAD+ <=> 5-Methyl-3-oxo-4-hexenoyl-CoA + NADH + H+ (R08094, EC 1.1.1.35). Catalysed by 3-hydroxyacyl-CoA dehydrogenase / enoyl-CoA hydratase / 3-hydroxybutyryl-CoA epimerase / enoyl-CoA isomerase: fadB.
  5-Methyl-3-oxo-4-hexenoyl-CoA <=> 3-Methylcrotonyl-CoA. 5-Methyl-3-oxo-4-hexenoyl-CoA + CoA <=> 3-Methylcrotonyl-CoA + Acetyl-CoA (R08095, EC 2.3.1.16). Catalysed by acetyl-CoA acyltransferase: MTUNDRAET4_0187.1.
  O-Phospho-L-serine <=> 3-Phosphonooxypyruvate. O-Phospho-L-serine + 2-Oxoglutarate <=> 3-Phosphonooxypyruvate + L-Glutamate (R04173, EC 2.6.1.52). Catalysed by phosphoserine aminotransferase: serC (MTUNDRAET4_1685), serC (MTUNDRAET4_2129).
  2,3,4,5-Tetrahydrodipicolinate <=> (2S,4S)-4-Hydroxy-2,3,4,5-tetrahydrodipicolinate. 2,3,4,5-Tetrahydrodipicolinate + NAD+ + H2O <=> (2S,4S)-4-Hydroxy-2,3,4,5-tetrahydrodipicolinate + NADH + H+ (R04198, EC 1.17.1.8). Catalysed by 4-hydroxy-tetrahydrodipicolinate reductase: dapB (MTUNDRAET4_2371).
  2,3,4,5-Tetrahydrodipicolinate <=> (2S,4S)-4-Hydroxy-2,3,4,5-tetrahydrodipicolinate. 2,3,4,5-Tetrahydrodipicolinate + NADP+ + H2O <=> (2S,4S)-4-Hydroxy-2,3,4,5-tetrahydrodipicolinate + NADPH + H+ (R04199, EC 1.17.1.8). Catalysed by 4-hydroxy-tetrahydrodipicolinate reductase: dapB.
  Protoanemonin <=> cis-Acetylacrylate. Protoanemonin + H2O <=> cis-Acetylacrylate (R05510, EC 3.1.1.45). Catalysed by carboxymethylenebutenolidase: MTUNDRAET4_1337.
  2,3,4,5-Tetrahydrodipicolinate <=> N-Succinyl-2-L-amino-6-oxoheptanedioate. Succinyl-CoA + 2,3,4,5-Tetrahydrodipicolinate + H2O <=> CoA + N-Succinyl-2-L-amino-6-oxoheptanedioate (R04365, EC 2.3.1.117). Catalysed by 2,3,4,5-tetrahydropyridine-2,6-dicarboxylate N-succinyltransferase: dapD (MTUNDRAET4_0591).
  N-Succinyl-LL-2,6-diaminoheptanedioate <=> N-Succinyl-2-L-amino-6-oxoheptanedioate. N-Succinyl-LL-2,6-diaminoheptanedioate + 2-Oxoglutarate <=> N-Succinyl-2-L-amino-6-oxoheptanedioate + L-Glutamate (R04475, EC 2.6.1.17). Catalysed by acetylornithine/N-succinyldiaminopimelate aminotransferase: argD (MTUNDRAET4_4113).
  cis-4-Carboxymethylenebut-2-en-4-olide <=> 2-Maleylacetate. cis-4-Carboxymethylenebut-2-en-4-olide + H2O <=> 2-Maleylacetate (R03893, EC 3.1.1.45). Catalysed by carboxymethylenebutenolidase: MTUNDRAET4_1337.
  3-Sulfocatechol <=> 2-Hydroxymuconate. 3-Sulfocatechol + Oxygen + H2O <=> 2-Hydroxymuconate + Sulfite (R07795, EC 1.13.11.2). Catalysed by catechol 2,3-dioxygenase: MTUNDRAET4_3888, xylE.
  Ethanol <=> Acetaldehyde. Ethanol + 2 Ferricytochrome c <=> 2 Ferrocytochrome c + Acetaldehyde + 2 H+ (R05198, EC 1.1.2.8). Catalysed by alcohol dehydrogenase (cytochrome c): MTUNDRAET4_1881.
  2-Chloroethanol <=> Chloroacetaldehyde. 2-Chloroethanol + 2 Ferricytochrome c <=> Chloroacetaldehyde + 2 Ferrocytochrome c + 2 H+ (R05285, EC 1.1.2.8). Catalysed by alcohol dehydrogenase (cytochrome c): MTUNDRAET4_1881.
  Chloroacetic acid <=> Glycolate. Chloroacetic acid + H2O <=> Glycolate + Hydrochloric acid (R05287, EC 3.8.1.2, 3.8.1.3). Catalysed by 2-haloacid dehalogenase: MTUNDRAET4_3228; haloacetate dehalogenase: MTUNDRAET4_2120.
  2-Chloroethanol <=> Chloroacetaldehyde. 2-Chloroethanol + 2 Ferricytochrome cL <=> Chloroacetaldehyde + 2 Ferrocytochrome cL + 2 H+ (R09128, EC 1.1.2.7). Catalysed by methanol dehydrogenase (cytochrome c) subunit 1: mxaF; methanol dehydrogenase (cytochrome c) subunit 2: mxaI.
  trans-3-Chloro-2-propene-1-ol <=> trans-3-Chloroallyl aldehyde. trans-3-Chloro-2-propene-1-ol + NAD+ <=> trans-3-Chloroallyl aldehyde + NADH + H+ (R05233, EC 1.1.1.1). Catalysed by alcohol dehydrogenase, propanol-preferring: adhA.
  cis-3-Chloro-2-propene-1-ol <=> cis-3-Chloroallyl aldehyde. cis-3-Chloro-2-propene-1-ol + NAD+ <=> cis-3-Chloroallyl aldehyde + NADH + H+ (R05234, EC 1.1.1.1). Catalysed by alcohol dehydrogenase, propanol-preferring: adhA.
  4-Hydroxyphthalate <=> 3-Hydroxybenzoate. 4-Hydroxyphthalate <=> 3-Hydroxybenzoate + CO2 (R05375, EC 4.1.1.55). Catalysed by 4,5-dihydroxyphthalate decarboxylase: phtD.
  3-Vinylcatechol <=> 2-Hydroxy-6-oxoocta-2,4,7-trienoate. 3-Vinylcatechol + Oxygen <=> 2-Hydroxy-6-oxoocta-2,4,7-trienoate (R05404, EC 1.13.11.2). Catalysed by catechol 2,3-dioxygenase: MTUNDRAET4_3888, xylE.
  2-Hydroxy-6-oxoocta-2,4,7-trienoate <=> 2-Hydroxy-2,4-pentadienoate + Acrylic acid. 2-Hydroxy-6-oxoocta-2,4,7-trienoate + H2O <=> 2-Hydroxy-2,4-pentadienoate + Acrylic acid (R05362, EC 3.7.1.9). Catalysed by 2-hydroxymuconate-semialdehyde hydrolase: dmpD.
  Phenylacetaldehyde <=> Phenylacetic acid. Phenylacetaldehyde + NAD+ + H2O <=> Phenylacetic acid + NADH + H+ (R02536, EC 1.2.1.39). Catalysed by phenylacetaldehyde dehydrogenase: dhaS (MTUNDRAET4_4236).
  Benzoylacetyl-CoA <=> Benzoyl-CoA. Benzoylacetyl-CoA + CoA <=> Benzoyl-CoA + Acetyl-CoA (R05506, EC 2.3.1.16). Catalysed by acetyl-CoA acyltransferase: MTUNDRAET4_0187.1.
  Phenylpropanoate <=> cis-3-(Carboxy-ethyl)-3,5-cyclo-hexadiene-1,2-diol. Phenylpropanoate + Oxygen + NADH + H+ <=> cis-3-(Carboxy-ethyl)-3,5-cyclo-hexadiene-1,2-diol + NAD+ (R06782, EC 1.14.12.19). Catalysed by 3-phenylpropionate/trans-cinnamate dioxygenase ferredoxin reductase component: camA.
  4-Chlorocatechol <=> 5-Chloro-2-hydroxymuconic semialdehyde. 4-Chlorocatechol + Oxygen <=> 5-Chloro-2-hydroxymuconic semialdehyde (R05406, EC 1.13.11.2). Catalysed by catechol 2,3-dioxygenase: MTUNDRAET4_3888, xylE.
  cis-2-Chloro-4-carboxymethylenebut-2-en-1,4-olide <=> 2-Chloromaleylacetate. cis-2-Chloro-4-carboxymethylenebut-2-en-1,4-olide + H2O <=> 2-Chloromaleylacetate (R05511, EC 3.1.1.45). Catalysed by carboxymethylenebutenolidase: MTUNDRAET4_1337.
  trans-4-Carboxymethylenebut-2-en-4-olide <=> 2-Maleylacetate. trans-4-Carboxymethylenebut-2-en-4-olide + H2O <=> 2-Maleylacetate (R06838, EC 3.1.1.45). Catalysed by carboxymethylenebutenolidase: MTUNDRAET4_1337.
  1-Carboxybiuret <=> Urea-1,3-dicarboxylate. 1-Carboxybiuret + H2O <=> Urea-1,3-dicarboxylate + Ammonia (R12333, EC 3.5.1.131). Catalysed by 1-carboxybiuret hydrolase: MTUNDRAET4_1077.
  Urea-1-carboxylate <=> CO2. Urea-1-carboxylate + H2O <=> 2 CO2 + 2 Ammonia (R00005, EC 3.5.1.54). Catalysed by allophanate hydrolase: atzF (MTUNDRAET4_3061).
  Trimethylamine N-oxide <=> Trimethylamine. Trimethylamine + NADPH + H+ + Oxygen <=> Trimethylamine N-oxide + NADP+ + H2O (R05623, EC 1.14.13.148). Catalysed by trimethylamine monooxygenase: MTUNDRAET4_3218.
  (4S,7R)-4-Isopropenyl-7-methyl-2-oxo-oxepanone <=> (3S)-6-Hydroxy-3-isopropenyl-heptanoate. (4S,7R)-4-Isopropenyl-7-methyl-2-oxo-oxepanone + H2O <=> (3S)-6-Hydroxy-3-isopropenyl-heptanoate (R06392, EC 3.1.1.83). Catalysed by epsilon-lactone hydrolase: bah.
  2,5-Dichloro-carboxymethylenebut-2-en-4-olide <=> 2,5-Dichloro-4-oxohex-2-enedioate. 2,5-Dichloro-carboxymethylenebut-2-en-4-olide + H2O <=> 2,5-Dichloro-4-oxohex-2-enedioate (R06835, EC 3.1.1.45). Catalysed by carboxymethylenebutenolidase: MTUNDRAET4_1337.
  1-Hydroxymethylnaphthalene <=> 1-Naphthaldehyde. 1-Hydroxymethylnaphthalene + NAD+ <=> 1-Naphthaldehyde + NADH + H+ (R06917, EC 1.1.1.1). Catalysed by alcohol dehydrogenase, propanol-preferring: adhA.
  (2-Naphthyl)methanol <=> 2-Naphthaldehyde. (2-Naphthyl)methanol + NAD+ <=> 2-Naphthaldehyde + NADH + H+ (R06927, EC 1.1.1.1). Catalysed by alcohol dehydrogenase, propanol-preferring: adhA.
  2-Phenylacetamide <=> Phenylacetic acid. 2-Phenylacetamide + H2O <=> Phenylacetic acid + Ammonia (R02540, EC 3.5.1.4). Catalysed by amidase: amiE, MTUNDRAET4_2178.
  Phenylacetonitrile <=> Phenylacetic acid. Phenylacetonitrile + 2 H2O <=> Phenylacetic acid + Ammonia (R07855, EC 3.5.5.1). Catalysed by nitrilase: MTUNDRAET4_3729.
  Benzonitrile <=> Benzoate. Benzonitrile + 2 H2O <=> Benzoate + Ammonia (R05591, EC 3.5.5.1). Catalysed by nitrilase: MTUNDRAET4_3729.
  Benzamide <=> Benzoate. Benzamide + H2O <=> Benzoate + Ammonia (R05590, EC 3.5.1.4). Catalysed by amidase: amiE, MTUNDRAET4_2178.
  Trinitrotoluene <=> 4-Hydroxylamino-2,6-dinitrotoluene. Trinitrotoluene + 2 NADPH + 2 H+ <=> 4-Hydroxylamino-2,6-dinitrotoluene + 2 NADP+ + H2O (R08014, EC 1.-.-.-). Catalysed by N-ethylmaleimide reductase: nemA (MTUNDRAET4_2251).
  Trinitrotoluene <=> 4-Hydroxylamino-2,6-dinitrotoluene. Trinitrotoluene + 2 NADH + 2 H+ <=> 4-Hydroxylamino-2,6-dinitrotoluene + 2 NAD+ + H2O (R08017, EC 1.-.-.-). Catalysed by N-ethylmaleimide reductase: nemA.
  Trinitrotoluene <=> 2-Hydroxylamino-4,6-dinitrotoluene. Trinitrotoluene + 2 NADH + 2 H+ <=> 2-Hydroxylamino-4,6-dinitrotoluene + 2 NAD+ + H2O (R08042, EC 1.-.-.-). Catalysed by N-ethylmaleimide reductase: nemA.
  5-Fluoromuconolactone <=> 2-Maleylacetate. 5-Fluoromuconolactone + H2O <=> 2-Maleylacetate + Hydrofluoric acid (R08120, EC 3.1.1.45). Catalysed by carboxymethylenebutenolidase: MTUNDRAET4_1337.
  4-Fluoromuconolactone <=> 2-Maleylacetate. 4-Fluoromuconolactone + H2O <=> 2-Maleylacetate + Hydrofluoric acid (R08121, EC 3.1.1.45). Catalysed by carboxymethylenebutenolidase: MTUNDRAET4_1337.
  Ethanol <=> Acetaldehyde. Ethanol + 2 Ferricytochrome cL <=> Acetaldehyde + 2 Ferrocytochrome cL + 2 H+ (R09127, EC 1.1.2.7). Catalysed by methanol dehydrogenase (cytochrome c) subunit 1: mxaF; methanol dehydrogenase (cytochrome c) subunit 2: mxaI.
  2,3,5-Trichlorodienelactone <=> 2,3,5-Trichloromaleylacetate. 2,3,5-Trichlorodienelactone + H2O <=> 2,3,5-Trichloromaleylacetate (R09136, EC 3.1.1.45). Catalysed by carboxymethylenebutenolidase: MTUNDRAET4_1337.
  3-Chloro-2-methyldienelactone <=> 3-Chloro-2-methylmaleylacetate. 3-Chloro-2-methyldienelactone + H2O <=> 3-Chloro-2-methylmaleylacetate (R09220, EC 3.1.1.45). Catalysed by carboxymethylenebutenolidase: MTUNDRAET4_1337.
  2-Chloro-5-methyl-cis-dienelactone <=> 2-Chloro-5-methylmaleylacetate. 2-Chloro-5-methyl-cis-dienelactone + H2O <=> 2-Chloro-5-methylmaleylacetate (R09222, EC 3.1.1.45). Catalysed by carboxymethylenebutenolidase: MTUNDRAET4_1337.
  3,24-Dioxocholest-4-en-26-oyl-CoA <=> 3-Oxochol-4-en-24-oyl-CoA. 3,24-Dioxocholest-4-en-26-oyl-CoA + CoA <=> 3-Oxochol-4-en-24-oyl-CoA + Propanoyl-CoA (R13467, EC 2.3.1.16). Catalysed by acetyl-CoA acyltransferase: MTUNDRAET4_0187.1.
  3,22-Dioxochol-4-en-24-oyl-CoA <=> 3-Oxopregnene-20-carboxyl-CoA. 3,22-Dioxochol-4-en-24-oyl-CoA + CoA <=> 3-Oxopregnene-20-carboxyl-CoA + Acetyl-CoA (R13471, EC 2.3.1.16). Catalysed by acetyl-CoA acyltransferase: MTUNDRAET4_0187.1.
  3-[(3aS,4S,5R,7aS)-5-Hydroxy-7a-methyl-1-oxooctahydro-1H-inden-4-yl]-3-oxopropanoyl-CoA <=> (3aS,4S,5R,7aS)-5-Hydroxy-7a-methyl-1-oxooctahydro-1H-indene-4-carboxyl-CoA + Acetyl-CoA. 3-[(3aS,4S,5R,7aS)-5-Hydroxy-7a-methyl-1-oxooctahydro-1H-inden-4-yl]-3-oxopropanoyl-CoA + CoA <=> (3aS,4S,5R,7aS)-5-Hydroxy-7a-methyl-1-oxooctahydro-1H-indene-4-carboxyl-CoA + Acetyl-CoA (R13479, EC 2.3.1.16). Catalysed by acetyl-CoA acyltransferase: MTUNDRAET4_0187.1.
  9-Carboxy-6-methyl-3,7-dioxononanoyl-CoA <=> 7-Carboxy-4-methyl-5-oxoheptanoyl-CoA. 9-Carboxy-6-methyl-3,7-dioxononanoyl-CoA + CoA <=> 7-Carboxy-4-methyl-5-oxoheptanoyl-CoA + Acetyl-CoA (R13483, EC 2.3.1.16). Catalysed by acetyl-CoA acyltransferase: MTUNDRAET4_0187.1.
  Guanidine <=> Carboxyguanidine. ATP + Guanidine + HCO3- <=> ADP + Orthophosphate + Carboxyguanidine (R13626, EC 6.3.4.26). Catalysed by urea/guanidine carboxylase: MTUNDRAET4_3060.

Other genes on the map
  mxaG (MTUNDRAET4_1610): cytochrome c-L [K16255]
  mxaA (MTUNDRAET4_1605): mxaA protein [K16256]
  mxaC (MTUNDRAET4_1604): mxaC protein [K16257]
  mxaK (MTUNDRAET4_1603): mxaK protein [K16258]
  mxaL (MTUNDRAET4_1602): mxaL protein [K16259]

Modules complete in this genome
  Formaldehyde assimilation, serine pathway (M00346)
  Pentose phosphate pathway, non-oxidative phase, fructose-6P => ribose-5P (M00007)
  Entner-Doudoroff pathway, glucose-6P => glyceraldehyde-3P + pyruvate (M00008)
  Assimilatory sulfate reduction, sulfate => H2S (M00176)
  Catechol meta-cleavage, catechol => acetyl-CoA / 4-methylcatechol => propanoyl-CoA (M00569)
  Phosphate acetyltransferase-acetate kinase pathway, acetyl-CoA => acetate (M00579)
  Methane oxidation, methanotroph, methane => formaldehyde (M00174)
  CAM (Crassulacean acid metabolism), dark (M00168)
  Reductive pentose phosphate cycle (Calvin cycle) (M00165)
  CAM (Crassulacean acid metabolism), light (M00169)
  Nitrogen fixation, nitrogen => ammonia (M00175)
